Oxidative Phosphorylation in an organism or community that the file does not name
Subsystem of GCF_009874135.1 (pascalaldo/bigg_models_data), a genome-scale metabolic model of an organism or community that the file does not name. It holds 7 reactions and 17 genes.
The model file names no subsystems; reactions are grouped by the subsystem or pathway that their identifiers have in BiGG, VMH, KEGG or MetaCyc, so a group may be only a fragment of its pathway.

1. ATP synthase (four protons for one ATP) (periplasm) (ATPS4rpp), EC 3.6.3.14
   ADP [cytosol] + 4 H+ [periplasm] + Phosphate [cytosol] <=> ATP [cytosol] + H2O [cytosol] + 3 H+ [cytosol]
   Genes: CLOINNGCF_009874135_10805 or (CLOINNGCF_009874135_10800 and CLOINNGCF_009874135_10805)

2. Calcium transport via ABC system (CA2abc), EC 3.6.3.8
   ATP [cytosol] + Calcium [extracellular space] + H2O [cytosol] => ADP [cytosol] + Calcium [cytosol] + H+ [cytosol] + Phosphate [cytosol]
   Genes: CLOINNGCF_009874135_04285 or CLOINNGCF_009874135_12260

3. Nitrite Reductase (NADH) (NTRIR2x), EC 1.7.1.15, 1.7.1.4
   5 H+ + 3 NADH + Nitrite => 2 H2O + 3 NAD+ + Ammonium  (cytosol)
   Genes: CLOINNGCF_009874135_10545 or CLOINNGCF_009874135_12890

4. Quinol monooxygenase (Ubiquinol-8) (QMO2)
   2 O2 + Ubiquinol-8 => 2 H+ + 2 Superoxide anion + Ubiquinone-8  (cytosol)

5. Thioredoxin reductase (NADPH) (TRDR), EC 1.6.4.5, 1.8.1.9
   H+ + NADPH + Oxidized thioredoxin => NADP+ + Reduced thioredoxin  (cytosol)
   Genes: CLOINNGCF_009874135_02420 or CLOINNGCF_009874135_04420 or CLOINNGCF_009874135_13485 or CLOINNGCF_009874135_15640 or CLOINNGCF_009874135_15645 or CLOINNGCF_009874135_19575 or CLOINNGCF_009874135_19580 or CLOINNGCF_009874135_20550 or CLOINNGCF_009874135_21515

6. Cytochrome oxidase bd (menaquinol-8: 2 protons) (periplasm) (CYTBD2pp)
   2 H+ [cytosol] + Menaquinol 8 [cytosol] + 0.5 O2 [cytosol] => H2O [cytosol] + 2 H+ [periplasm] + Menaquinone 8 [cytosol]
   Genes: CLOINNGCF_009874135_10560

7. NADPH Quinone Reductase (Menaquinone-8) (NADPHQR3)
   H+ + Menaquinone 8 + NADPH => Menaquinol 8 + NADP+  (cytosol)
   Genes: CLOINNGCF_009874135_21135